Toluene degradation - Thalassotalea sp. LPB0316
KEGG pathway thab00623
Organism: Thalassotalea sp. LPB0316 (Prokaryotes > Bacteria > other Gammaproteobacteria > Thalassotalea)
The steps and any description are KEGG's general ones. This genome's genes are matched to them by orthology.
Class: Metabolism > Xenobiotics biodegradation and metabolism

## Reactions
- 3-Chloro-2-methyldienelactone => 3-Chloro-2-methylmaleylacetate. 3-Chloro-2-methyldienelactone + H2O <=> 3-Chloro-2-methylmaleylacetate (R09220, EC 3.1.1.45). Catalysed by carboxymethylenebutenolidase: LP316_11565.
- 2-Chloro-5-methyl-cis-dienelactone => 2-Chloro-5-methylmaleylacetate. 2-Chloro-5-methyl-cis-dienelactone + H2O <=> 2-Chloro-5-methylmaleylacetate (R09222, EC 3.1.1.45). Catalysed by carboxymethylenebutenolidase: LP316_11565.
